A KEGG organism pathway
Organism: Pseudoalteromonas sp. CF6-2 (Prokaryotes > Bacteria > other Gammaproteobacteria > Pseudoalteromonas)
The steps and any description are KEGG's general ones. This genome's genes are matched to them by orthology.
Only part of this genome's gene assignments is listed here.

Genes
- rpoA (L3Q70_15250): DNA-directed RNA polymerase subunit alpha [K03040; EC 2.7.7.6]
- rpoB (L3Q70_14955): DNA-directed RNA polymerase subunit beta [K03043; EC 2.7.7.6]
- rpoC (L3Q70_14950): DNA-directed RNA polymerase subunit beta' [K03046; EC 2.7.7.6]
- rpoZ (L3Q70_02505): DNA-directed RNA polymerase subunit omega [K03060; EC 2.7.7.6]

Name of this pathway: RNA polymerase - Pseudoalteromonas sp. CF6-2
KEGG pathway pscf03020
Class: Genetic Information Processing > Transcription
